Pathway: One carbon pool by folate - Streptococcus pneumoniae ST556 (serotype 19F)
KEGG pathway snd00670
Organism: Streptococcus pneumoniae ST556 (serotype 19F) (Prokaryotes > Bacteria > Bacilli > Streptococcus)
Projected from a reference pathway through KEGG orthologs, so not all of it need apply to this organism.
Class: Metabolism > Metabolism of cofactors and vitamins

## C1-unit interconversion, prokaryotes (module M00140, complete in this genome)
(1) Tetrahydrofolate <=> 5,10-Methylenetetrahydrofolate. 5,10-Methylenetetrahydrofolate + Glycine + H2O <=> Tetrahydrofolate + L-Serine (R00945, EC 2.1.2.1). Catalysed by glycine hydroxymethyltransferase: glyA (MYY_1083).
(2) 5,10-Methylenetetrahydrofolate <=> 5,10-Methenyltetrahydrofolate. 5,10-Methylenetetrahydrofolate + NADP+ <=> 5,10-Methenyltetrahydrofolate + NADPH (R01220, EC 1.5.1.5). Catalysed by methylenetetrahydrofolate dehydrogenase (NADP+) / methenyltetrahydrofolate cyclohydrolase: MYY_1370.
(3) 5,10-Methenyltetrahydrofolate <=> 10-Formyltetrahydrofolate. 5,10-Methenyltetrahydrofolate + H2O <=> 10-Formyltetrahydrofolate + H+ (R01655, EC 3.5.4.9). Catalysed by methylenetetrahydrofolate dehydrogenase (NADP+) / methenyltetrahydrofolate cyclohydrolase: MYY_1370.
(4) 10-Formyltetrahydrofolate <=> Tetrahydrofolate. Tetrahydrofolate + Formate + ATP <=> ADP + Orthophosphate + 10-Formyltetrahydrofolate (R00943, EC 6.3.4.3). Catalysed by formate--tetrahydrofolate ligase: MYY_1010.

## Further reactions
- L-Methionine => S-Adenosyl-L-methionine. Orthophosphate + Diphosphate + S-Adenosyl-L-methionine <=> ATP + L-Methionine + H2O (R00177, EC 2.5.1.6). Catalysed by S-adenosylmethionine synthetase: MYY_0795.
- 5,10-Methylenetetrahydrofolate <=> Dihydrofolate. dUMP + 5,10-Methylenetetrahydrofolate <=> Dihydrofolate + dTMP (R02101, EC 2.1.1.45). Catalysed by thymidylate synthase: MYY_0714.
- Dihydrofolate <=> Tetrahydrofolate. Tetrahydrofolate + NAD+ <=> Dihydrofolate + NADH + H+ (R00936, EC 1.5.1.3). Catalysed by dihydrofolate reductase: MYY_1504.
- Dihydrofolate <=> Tetrahydrofolate. Tetrahydrofolate + NADP+ <=> Dihydrofolate + NADPH + H+ (R00939, EC 1.5.1.3). Catalysed by dihydrofolate reductase: MYY_1504.
- 5,10-Methylenetetrahydrofolate => 5-Methyltetrahydrofolate. 5-Methyltetrahydrofolate + NAD+ <=> 5,10-Methylenetetrahydrofolate + NADH + H+ (R07168, EC 1.5.1.54). Catalysed by methylenetetrahydrofolate reductase (NADH): MYY_0640.
- Folinic acid => 5,10-Methenyltetrahydrofolate. ATP + Folinic acid + H+ <=> ADP + Orthophosphate + 5,10-Methenyltetrahydrofolate (R02301, EC 6.3.3.2). Catalysed by 5-formyltetrahydrofolate cyclo-ligase: MYY_2013.
- 5,10-Methenyltetrahydrofolate => Tetrahydrofolate. 5'-Phosphoribosylglycinamide + 5,10-Methenyltetrahydrofolate + H2O <=> 5'-Phosphoribosyl-N-formylglycinamide + Tetrahydrofolate (R04326, EC 2.1.2.2). Catalysed by phosphoribosylglycinamide formyltransferase 1: MYY_0123.
- 10-Formyltetrahydrofolate <=> Tetrahydrofolate. 10-Formyltetrahydrofolate + 5'-Phosphoribosylglycinamide <=> Tetrahydrofolate + 5'-Phosphoribosyl-N-formylglycinamide (R04325, EC 2.1.2.2). Catalysed by phosphoribosylglycinamide formyltransferase 1: MYY_0123.
- 10-Formyltetrahydrofolate <=> Tetrahydrofolate. 10-Formyltetrahydrofolate + 1-(5'-Phosphoribosyl)-5-amino-4-imidazolecarboxamide <=> Tetrahydrofolate + 1-(5'-Phosphoribosyl)-5-formamido-4-imidazolecarboxamide (R04560, EC 2.1.2.3). Catalysed by phosphoribosylaminoimidazolecarboxamide formyltransferase / IMP cyclohydrolase: MYY_0125.
- Folate => Tetrahydrofolate. Tetrahydrofolate + 2 NAD+ <=> Folate + 2 NADH + 2 H+ (R00937, EC 1.5.1.3). Catalysed by dihydrofolate reductase: MYY_1504.
- Folate => Tetrahydrofolate. Tetrahydrofolate + 2 NADP+ <=> Folate + 2 NADPH + 2 H+ (R00940, EC 1.5.1.3). Catalysed by dihydrofolate reductase: MYY_1504.
- Folate <=> Dihydrofolate. Dihydrofolate + NAD+ <=> Folate + NADH + H+ (R02235, EC 1.5.1.3). Catalysed by dihydrofolate reductase: MYY_1504.
- Folate <=> Dihydrofolate. Dihydrofolate + NADP+ <=> Folate + NADPH + H+ (R02236, EC 1.5.1.3). Catalysed by dihydrofolate reductase: MYY_1504.

## Other genes on the map
- MYY_1189: dihydrolipoyl dehydrogenase [K00382; EC 1.8.1.4]

## Modules complete in this genome
- C1-unit interconversion, prokaryotes (M00140)
